One subsystem of Coxiella_burnetii_RSA_493_SEED_model (dengxiao01/model_contorl), a genome-scale metabolic model of Coxiella burnetii RSA 493: 26 reactions and 5 genes.
The model file names no subsystems; reactions are grouped by the subsystem or pathway that their identifiers have in BiGG, VMH, KEGG or MetaCyc, so a group may be only a fragment of its pathway.

reaction | equation | compartment | EC | gene rule | PMID
mnxr148945c3 | NADH + trans-Dodec-2-enoyl-[acp] -> Dodecanoyl-ACP + NAD(+) | cytoplasm | 1.3.1.9, 2.3.1.86 | - | -
mnxr148953c3 | Dodecanoyl-ACP + Malonyl-acyl-carrierprotein- -> CO2 + 3-oxotetradecanoyl-acp + ACP | cytoplasm | 2.3.1.179, 2.3.1.180, 2.3.1.41, 2.3.1.85, 2.3.1.86 | peg.471 and peg.475 | -
mnxr152663c3 | NADP(+) + (3R)-3-Hydroxytetradecanoyl-[acyl-carrier protein] <-> 3-oxotetradecanoyl-acp + NADPH | cytoplasm | 1.1.1.100, 2.3.1.85, 2.3.1.86 | peg.473 | -
mnxr145557c3 | malonyl-CoA + ACP <-> CoA + Malonyl-acyl-carrierprotein- | cytoplasm | 2.3.1.39, 2.3.1.85, 2.3.1.86 | peg.472 | -
mnxr145327c3 | Acetyl-ACP + Malonyl-acyl-carrierprotein- -> CO2 + acetoacetyl-[acp] + ACP | cytoplasm | 2.3.1.179, 2.3.1.180, 2.3.1.41, 2.3.1.85, 2.3.1.86 | peg.471 and peg.475 | -
mnxr152672c3 | NADP(+) + (3R)-3-Hydroxybutanoyl-[acyl-carrier protein] <-> acetoacetyl-[acp] + NADPH | cytoplasm | 1.1.1.-, 1.1.1.100, 2.3.1.85, 2.3.1.86 | peg.473 | -
mnxr150904c3 | hexadecanoyl-CoA + ACP <-> CoA + palmitoyl-[acyl-carrier protein] (OLD) | cytoplasm | - | peg.472 | -
mnxr152849c3 | acetyl-CoA + ACP <-> CoA + Acetyl-ACP | cytoplasm | 2.3.1.179, 2.3.1.180, 2.3.1.38, 2.3.1.85, 2.3.1.86 | peg.471 and peg.475 | -
mnxr149053c3 | Butyryl-ACP + Malonyl-acyl-carrierprotein- -> CO2 + 3-Oxohexanoyl-[acp] + ACP | cytoplasm | 2.3.1.179, 2.3.1.180, 2.3.1.41, 2.3.1.85, 2.3.1.86 | peg.471 and peg.475 | -
mnxr152676c3 | NADP(+) + D-3-Hydroxyhexanoyl-[acp] <-> 3-Oxohexanoyl-[acp] + NADPH | cytoplasm | 1.1.1.100, 2.3.1.85, 2.3.1.86 | peg.473 | -
mnxr149063c3 | Hexanoyl-ACP + Malonyl-acyl-carrierprotein- -> CO2 + 3-oxooctanoyl-acp + ACP | cytoplasm | 2.3.1.179, 2.3.1.180, 2.3.1.41, 2.3.1.85, 2.3.1.86 | peg.471 and peg.475 | -
mnxr152680c3 | NADP(+) + (3R)-3-Hydroxyoctanoyl-[acyl-carrier protein] <-> 3-oxooctanoyl-acp + NADPH | cytoplasm | 1.1.1.100, 2.3.1.85, 2.3.1.86 | peg.473 | -
mnxr149073c3 | Octanoyl-ACP + Malonyl-acyl-carrierprotein- -> CO2 + 3-oxodecanoyl-acp + ACP | cytoplasm | 2.3.1.179, 2.3.1.180, 2.3.1.41, 2.3.1.85, 2.3.1.86 | peg.471 and peg.475 | -
mnxr152656c3 | NADP(+) + (R)-3-Hydroxydecanoyl-[acyl-carrier protein] <-> 3-oxodecanoyl-acp + NADPH | cytoplasm | 1.1.1.100, 2.3.1.85, 2.3.1.86 | peg.473 | -
mnxr149081c3 | Decanoyl-ACP + Malonyl-acyl-carrierprotein- -> CO2 + 3-oxododecanoyl-acp + ACP | cytoplasm | 2.3.1.179, 2.3.1.180, 2.3.1.41, 2.3.1.85, 2.3.1.86 | peg.471 and peg.475 | -
mnxr152659c3 | NADP(+) + D-3-Hydroxydodecanoyl-[acp] <-> 3-oxododecanoyl-acp + NADPH | cytoplasm | 1.1.1.100, 2.3.1.85, 2.3.1.86 | peg.473 | -
mnxr149091c3 | myristoyl-[acyl-carrier protein] + Malonyl-acyl-carrierprotein- -> CO2 + 3-oxohexadecanoyl-acp + ACP | cytoplasm | 2.3.1.179, 2.3.1.180, 2.3.1.41, 2.3.1.85, 2.3.1.86 | peg.471 and peg.475 | -
mnxr152666c3 | NADP(+) + (3R)-3-Hydroxypalmitoyl-[acyl-carrier protein] <-> 3-oxohexadecanoyl-acp + NADPH | cytoplasm | 1.1.1.100, 2.3.1.85, 2.3.1.86 | peg.473 | -
mnxr152619c3 | (R)-3-Hydroxydecanoyl-[acyl-carrier protein] <-> trans-Dec-2-enoyl-[acp] + H2O | cytoplasm | 2.3.1.85, 2.3.1.86, 4.2.1.58, 4.2.1.60, 4.2.1.61 | peg.588 | -
mnxr149075c3 | NADH + trans-Dec-2-enoyl-[acp] -> Decanoyl-ACP + NAD(+) | cytoplasm | 1.3.1.9, 2.3.1.86 | - | -
mnxr152622c3 | trans-Dodec-2-enoyl-[acp] + H2O <-> D-3-Hydroxydodecanoyl-[acp] | cytoplasm | 2.3.1.85, 2.3.1.86, 4.2.1.58, 4.2.1.59, 4.2.1.60, 4.2.1.61 | peg.588 | -
mnxr152626c3 | (3R)-3-Hydroxytetradecanoyl-[acyl-carrier protein] <-> (2E)-Tetradecenoyl-[acp] + H2O | cytoplasm | 2.3.1.85, 2.3.1.86, 4.2.1.59, 4.2.1.61 | peg.588 | -
mnxr152628c3 | trans-Hexadec-2-enoyl-[acp] + H2O <-> (3R)-3-Hydroxypalmitoyl-[acyl-carrier protein] | cytoplasm | 2.3.1.-, 2.3.1.85, 2.3.1.86, 4.2.1.59, 4.2.1.61 | peg.588 | -
mnxr152635c3 | trans-but-2-enoyl-[acp] + H2O <-> (3R)-3-Hydroxybutanoyl-[acyl-carrier protein] | cytoplasm | 2.3.1.-, 2.3.1.85, 2.3.1.86, 4.2.1.58, 4.2.1.59 | peg.588 | -
mnxr152638c3 | (2E)-Hexenoyl-[acp] + H2O <-> D-3-Hydroxyhexanoyl-[acp] | cytoplasm | 2.3.1.85, 2.3.1.86, 4.2.1.58, 4.2.1.59 | peg.588 | -
mnxr152642c3 | (3R)-3-Hydroxyoctanoyl-[acyl-carrier protein] <-> (2E)-Octenoyl-[acp] + H2O | cytoplasm | 2.3.1.85, 2.3.1.86, 4.2.1.58, 4.2.1.59, 4.2.1.61 | peg.588 | -

Subsystem: Fatty acid biosynthesis